HOP62 (SysBioChalmers/EnzymeConstrained_humanModels): Aminoacyl-tRNA biosynthesis
Organism: Homo sapiens
20 reactions and 20 genes.

reaction | equation | compartment | EC | gene rule | PMID
HMR_5130 | ATP + tRNA(tyr) + tyrosine => AMP + L-tyrosyl-tRNA(tyr) + PPi | cytosol | 6.1.1.1 | YARS1 | -
HMR_5131 | alanine + ATP + tRNA(ala) => AMP + L-alanyl-tRNA(ala) + PPi | cytosol | 6.1.1.7 | AARS1 | -
HMR_5132 | arginine + ATP + tRNA(arg) => AMP + L-arginyl-tRNA(arg) + PPi | cytosol | 6.1.1.19 | RARS1 | -
HMR_5133 | asparagine + ATP + tRNA(asn) => AMP + L-asparaginyl-tRNA(asn) + PPi | cytosol | 6.1.1.22 | NARS1 | -
HMR_5134 | aspartate + ATP + tRNA(asp) => AMP + L-aspartyl-tRNA(asp) + PPi | cytosol | 6.1.1.12 | DARS1 | -
HMR_5135 | ATP + cysteine + tRNA(cys) => AMP + L-cysteinyl-tRNA(cys) + PPi | cytosol | 6.1.1.16 | CARS1 | -
HMR_5136 | ATP + glutamine + tRNA(gln) => AMP + L-glutaminyl-tRNA(gln) + PPi | cytosol | 6.1.1.18 | QARS1 | -
HMR_5137 | ATP + glutamate + tRNA(glu) => AMP + L-glutamyl-tRNA(glu) + PPi | cytosol | 6.1.1.17 | EPRS1 | -
HMR_5138 | ATP + glycine + tRNA(gly) => AMP + glycyl-tRNA(gly) + PPi | cytosol | 6.1.1.14 | GARS1 | -
HMR_5139 | ATP + histidine + tRNA(his) => AMP + L-histidyl-tRNA(his) + PPi | cytosol | 6.1.1.21 | HARS1 | -
HMR_5140 | ATP + isoleucine + tRNA(ile) => AMP + L-isoleucyl-tRNA(ile) + PPi | cytosol | 6.1.1.5 | IARS1 | -
HMR_5141 | ATP + leucine + tRNA(leu) => AMP + L-leucyl-tRNA(leu) + PPi | cytosol | 6.1.1.4 | LARS1 | -
HMR_5142 | ATP + lysine + tRNA(lys) => AMP + L-lysyl-tRNA(lys) + PPi | cytosol | 6.1.1.6 | KARS1 | -
HMR_5143 | ATP + methionine + tRNA(met) => AMP + L-methionyl-tRNA(met) + PPi | cytosol | 6.1.1.10 | MARS1 | -
HMR_5145 | ATP + phenylalanine + tRNA(phe) => AMP + L-phenylalanyl-tRNA(phe) + PPi | cytosol | 6.1.1.20 | FARSB and FARSA | -
HMR_5146 | ATP + proline + tRNA(pro) => AMP + L-prolyl-tRNA(pro) + PPi | cytosol | 6.1.1.15 | EPRS1 | -
HMR_5147 | ATP + serine + tRNA(ser) => AMP + L-seryl-tRNA(ser) + PPi | cytosol | 6.1.1.11 | SARS1 | -
HMR_5148 | ATP + threonine + tRNA(thr) => AMP + L-threonyl-tRNA(thr) + PPi | cytosol | 6.1.1.3 | TARS1 | -
HMR_5149 | ATP + tRNA(trp) + tryptophan => AMP + L-tryptophanyl-tRNA(trp) + PPi | cytosol | 6.1.1.2 | WARS1 | -
HMR_5150 | ATP + tRNA(val) + valine => AMP + L-valyl-tRNA(val) + PPi | cytosol | 6.1.1.9 | VARS1 | -

Genes: YARS1, AARS1, RARS1, NARS1, DARS1, CARS1, QARS1, EPRS1, GARS1, HARS1, IARS1, LARS1, KARS1, MARS1, FARSB, FARSA, SARS1, TARS1, WARS1, VARS1